One subsystem of I46 (AGStecher/OMM12-Resource), a genome-scale metabolic model of [Clostridium] innocuum: 7 reactions and 3 genes.

1. L-Cysteine hydrogen-sulfide-lyase (deaminating; pyruvate-forming), EC 4.4.1.13, 4.4.1.6, 4.4.1.8
   H2O + L-Cysteine => H+ + Pyruvate + NH3 + H2S  (cytosol)
   Genes: QQR25940_1 or QQR26021_1 or QQR27932_1

2. L-Cystine L-Cysteine-lyase (deaminating), EC 4.4.1.13, 4.4.1.6, 4.4.1.8
   H2O + L-Cystine <=> Pyruvate + NH3 + Thiocysteine  (cytosol)
   Genes: QQR25940_1 or QQR26021_1 or QQR27932_1

3. Cystathionine L-homocysteine-lyase (deaminating), EC 4.4.1.13, 4.4.1.6, 4.4.1.8
   H2O + Cystathionine => Pyruvate + NH3 + Homocysteine  (cytosol)
   Genes: QQR25940_1 or QQR26021_1 or QQR27932_1

4. Selenocystathionine L-homocysteine-lyase (deaminating), EC 4.4.1.13, 4.4.1.6, 4.4.1.8
   H2O + Selenocystathionine => Pyruvate + NH3 + Selenohomocysteine  (cytosol)
   Genes: QQR25940_1 or QQR26021_1 or QQR27932_1

5. S-Alkyl-L-cysteine alkylthiol-lyase (deaminating), EC 4.4.1.13, 4.4.1.6, 4.4.1.8
   H2O + H+ + S-Alkyl-L-cysteine => Pyruvate + NH3 + Alkyl thiol  (cytosol)
   Genes: QQR25940_1 or QQR26021_1 or QQR27932_1

6. RS-CH2-CH(NH3+)COO- thiol-lyase (deaminating), EC 4.4.1.13, 4.4.1.6, 4.4.1.8
   H2O + H+ + S-Aryl-L-cysteine => Pyruvate + NH3 + RSH  (cytosol)
   Genes: QQR25940_1 or QQR26021_1 or QQR27932_1

7. L-cystathionine L-homocysteine-lyase (deaminating; pyruvate-forming), EC 4.4.1.13, 4.4.1.6, 4.4.1.8
   H2O + (2R)-2-azaniumyl-4-{[(2R)-2-azaniumyl-2-carboxylatoethyl]sulfanyl}butanoate => Pyruvate + NH3 + Homocysteine  (cytosol)
   Genes: QQR25940_1 or QQR26021_1 or QQR27932_1

Genes: QQR25940_1, QQR26021_1, QQR27932_1

Subsystem: glucosinolate biosynthesis from phenylalanine